1496.3138.PATRIC.KEGGprot.bhi (csbl/cdifficile_diet_interactions): genome-scale metabolic model of an organism or community that the file does not name
File 1496.3138.PATRIC.KEGGprot.bhi.sbml in the GitHub repository csbl/cdifficile_diet_interactions.

The model has 1088 reactions, 1174 metabolites and 1181 genes. Metabolites by compartment: cytosol 1127, extracellular 47.
The model file names no subsystems; reactions are grouped by the subsystem or pathway that their identifiers have in BiGG, VMH, KEGG or MetaCyc, so a group may be only a fragment of its pathway.

Subsystems (reactions, genes):
- Reactions with no subsystem: 106, 181
- Purine metabolism: 73, 87
- Pyrimidine metabolism: 60, 58
- Exchange and demand reactions: 48, 0
- Transport: 41, 0
- Porphyrin and chlorophyll metabolism: 39, 47
- Glycolysis / Gluconeogenesis: 28, 61
- Cysteine and methionine metabolism: 26, 37
- Arginine and proline metabolism: 23, 47
- Fatty acid biosynthesis: 22, 19
- Glycine, serine and threonine metabolism: 21, 33
- Alanine, aspartate and glutamate metabolism: 21, 38
- Fructose and mannose metabolism: 19, 72
- Amino sugar and nucleotide sugar metabolism: 18, 23
- Phenylalanine, tyrosine and tryptophan biosynthesis: 18, 22
- Pentose phosphate pathway: 16, 31
- Starch and sucrose metabolism: 15, 30
- Ubiquinone and other terpenoid-quinone biosynthesis: 15, 27
- Histidine metabolism: 15, 20
- Nicotinate and nicotinamide metabolism: 15, 16
- One carbon pool by folate: 15, 10
- Terpenoid backbone biosynthesis: 14, 14
- Valine, leucine and isoleucine biosynthesis: 14, 10
- Methane metabolism: 14, 28
- Pantothenate and CoA biosynthesis: 13, 13
- Galactose metabolism: 13, 37
- Lysine biosynthesis: 12, 34
- Folate biosynthesis: 12, 18
- Glycerophospholipid metabolism: 12, 19
- Phenylalanine metabolism: 11, 32
- Tryptophan metabolism: 10, 11
- Riboflavin metabolism: 10, 15
- Vitamin B6 metabolism: 10, 5
- Drug metabolism - other enzymes: 9, 14
- Pyruvate metabolism: 9, 23
- Thiamine metabolism: 9, 16
- Selenocompound metabolism: 8, 27
- Glutathione metabolism: 8, 8
- Glycerolipid metabolism: 8, 14
- Glyoxylate and dicarboxylate metabolism: 8, 19
- Fatty Acid Degradation: 8, 17
- Pentose and glucuronate interconversions: 8, 16
- Propanoate metabolism: 8, 13
- Peptidoglycan biosynthesis: 8, 9
- Nitrogen metabolism: 7, 21
- Chloroalkane and chloroalkene degradation: 7, 12
- Butanoate metabolism: 7, 16
- Chlorocyclohexane and chlorobenzene degradation: 7, 3
- Toluene degradation: 7, 3
- Streptomycin biosynthesis: 6, 15
- Valine, leucine and isoleucine degradation: 6, 3
- Glucosinolate biosynthesis: 6, 1
- Citrate cycle (TCA cycle): 5, 6
- Ascorbate and aldarate metabolism: 5, 13
- Tyrosine metabolism: 5, 7
- Cyanoamino acid metabolism: 5, 4
- Lipopolysaccharide biosynthesis: 4, 4
- Sulfur metabolism: 4, 6
- Lysine degradation: 4, 4
- D-Arginine and D-ornithine metabolism: 4, 4
- D-Glutamine and D-glutamate metabolism: 4, 5
- beta-Alanine metabolism: 4, 4
- Aminobenzoate degradation: 4, 8
- Phenylpropanoid biosynthesis: 4, 3
- Monoterpenoid biosynthesis: 4, 1
- Limonene and pinene degradation: 3, 4
- Drug metabolism - cytochrome P450: 3, 2
- Lipoic acid metabolism: 3, 5
- fatty acid beta-oxidation II (peroxisome): 3, 6
- D-Alanine metabolism: 3, 5
- Benzoate degradation: 3, 7
- Biotin metabolism: 3, 4
- Taurine and hypotaurine metabolism: 3, 5
- Fluorobenzoate degradation: 3, 2
- Butirosin and neomycin biosynthesis: 2, 5
- Inositol phosphate metabolism: 2, 3
- Sphingolipid metabolism: 2, 2
- Naphthalene degradation: 2, 5
- Carbon fixation pathways in prokaryotes: 2, 2
- Fatty acid elongation: 2, 4
- Styrene degradation: 2, 5
- Carbon fixation in photosynthetic organisms: 2, 8
- molybdenum cofactor biosynthesis: 2, 7
- Phosphonate and phosphinate metabolism: 2, 2
- Caprolactam degradation: 2, 3
- Synthesis and degradation of ketone bodies: 2, 1
- Arachidonic acid metabolism: 2, 1
- Metabolism of xenobiotics by cytochrome P450: 1, 2
- Retinol metabolism: 1, 2
- Biosynthesis of vancomycin group antibiotics: 1, 2
- glycerol degradation V: 1, 3
- cyanate degradation: 1, 2
- trehalose degradation I (low osmolarity): 1, 6
- S-methyl-5'-thioadenosine degradation III: 1, 5
- Biosynthesis of ansamycins: 1, 6
- acetyl-CoA fermentation to butanoate II: 1, 1
- Steroid degradation: 1, 1
- superpathway of (Kdo)2-lipid A biosynthesis: 1, 1
- Aminoacyl-tRNA biosynthesis: 1, 1
- Biosynthesis of unsaturated fatty acids: 1, 8
- Glycosphingolipid biosynthesis - ganglio series: 1, 1
- N-Glycan biosynthesis: 1, 2
- enterobacterial common antigen biosynthesis: 1, 1
- Steroid hormone biosynthesis: 1, 1
- Tropane, piperidine and pyridine alkaloid biosynthesis: 1, 2
- pyruvate fermentation to acetate and lactate I: 1, 5
- Carotenoid biosynthesis: 1, 1
- citrate lyase activation: 1, 1
- superpathway of cytosolic glycolysis (plants), pyruvate dehydrogenase and TCA cycle: 1, 2
- Biosynthesis of 12-, 14- and 16-membered macrolides: 1, 1
- nylon-6 oligomer degradation: 1, 1
- 4-aminophenol degradation: 1, 0
- L-lysine biosynthesis I: 1, 0
- oleoresin monoterpene volatiles biosynthesis: 1, 0
- rubber biosynthesis: 1, 0
- poly(ribitol phosphate) wall teichoic acid biosynthesis I (B. subtilis): 1, 0
- iron reduction and absorption: 1, 0
- assimilatory sulfate reduction II: 1, 0
- nitrate reduction I (denitrification): 1, 0
- mevalonate pathway II (archaea): 1, 0
- ATP biosynthesis: 1, 0
- L-methionine biosynthesis IV (archaea): 1, 0
- hydrogen production I: 1, 0

Biomass reaction Biomass Reaction: 0.4 Protein biosynthesis + 0.15 RNA transcription + 0.05 DNA replication + 0.05 Lipid + 0.2 Cell Wall polymer + 0.2 Cofactor Pool + 20 H2O + 20 ATP => Biomass + 20 ADP + 20 Phosphate